Organism: Bos taurus
Category: Metabolic
Propagated by homology from PW025623

Summary
A triglyceride (TG, triacylglycerol, TAG, or triacylglyceride) is an ester derived from glycerol and three fatty acids. Triglycerides are the main constituents of body fat in humans and other animals, as well as vegetable fat. They are also present in the blood to enable the bidirectional transference of adipose fat and blood glucose from the liver, and are a major component of human skin oils. (Wikipedia) De novo biosynthesis of triglycerides is also known as the phosphatidic acid pathway, and it is mainly associated with the liver and adipose tissue. All membrane-localized enzymes are coloured dark green in the image. First, dihydroxyacetone phosphate (or glycerone phosphate) from glycolysis is used by the cytosolic enzyme glycerol-3-phosphate dehydrogenase [NAD(+)] to synthesize sn-glycerol 3-phosphate. Second, the mitochondrial outer membrane enzyme glycerol-3-phosphate acyltransferase esterifies an acyl-group to the sn-1 position of sn-glycerol 3-phosphate to form 1-acyl-sn-glycerol 3-phosphate (lysophosphatidic acid or LPA). The next three steps are localized to the endoplasmic reticulum membrane. The enzyme 1-acyl-sn-glycerol-3-phosphate acyltransferase converts LPA into phosphatidic acid (1,2-diacyl-sn-glycerol 3-phosphate) by esterifying an acyl-group to the sn-2 position of the glycerol backbone. Next, magnesium-dependent phosphatidate phosphatase catalyzes the conversion of phosphatidic acid into diacylglycerol. Last, the enzyme diacylglycerol O-acyltransferase synthesizes triacylglycerol from diacylglycerol and a fatty acyl-CoA.

Proteins
Glycerol-3-phosphate dehydrogenase [NAD(+)], cytoplasmic (GPD1, Q5EA88)

Metabolites
Arachidonyl-CoA; Coenzyme A; DG(20:4(5Z,8Z,11Z,14Z)/18:0/0:0); Dihydroxyacetone phosphate; Docosadienoyl-CoA; Glycerol 3-phosphate; Hydrogen Ion; LysoPA(20:4(5Z,8Z,11Z,14Z)/0:0); NAD; NADH; PA(20:4(5Z,8Z,11Z,14Z)/18:0); Phosphate; Stearoyl-CoA; TG(20:4(5Z,8Z,11Z,14Z)/18:0/22:2(13Z,16Z)); Water

Reactions among these elements
1. Dihydroxyacetone phosphate + NADH => Glycerol 3-phosphate + NAD; catalyst: Glycerol-3-phosphate dehydrogenase [NAD(+)], cytoplasmic (GPD1)
2. Arachidonyl-CoA + Glycerol 3-phosphate => Coenzyme A + LysoPA(20:4(5Z,8Z,11Z,14Z)/0:0); catalyst: Glycerol-3-phosphate acyltransferase (GNPAT)
3. LysoPA(20:4(5Z,8Z,11Z,14Z)/0:0) + Stearoyl-CoA => Coenzyme A + PA(20:4(5Z,8Z,11Z,14Z)/18:0); catalyst: 1-Acyl-sn-glycerol-3-phosphate acyltransferase
4. PA(20:4(5Z,8Z,11Z,14Z)/18:0) + Water => DG(20:4(5Z,8Z,11Z,14Z)/18:0/0:0) + Phosphate; catalyst: Phosphatidate phosphatase
5. DG(20:4(5Z,8Z,11Z,14Z)/18:0/0:0) + Docosadienoyl-CoA => TG(20:4(5Z,8Z,11Z,14Z)/18:0/22:2(13Z,16Z)) + Coenzyme A; catalyst: Diacylglycerol O-acyltransferase

Pathway: De Novo Triacylglycerol Biosynthesis TG(20:4(5Z,8Z,11Z,14Z)/18:0/22:2(13Z,16Z)) (PW158717)